A KEGG organism pathway
Organism: Leclercia sp. J807 (Prokaryotes > Bacteria > Enterobacteria > Leclercia)
Projected from a reference pathway through KEGG orthologs, so not all of it need apply to this organism.

[Genes]
  fliE (GNG26_14355): flagellar hook-basal body complex protein FliE [K02408]
  fliF (GNG26_14360): flagellar basal body M-ring protein FliF [K02409]
  fliG (GNG26_14365): flagellar motor switch protein FliG [K02410]
  fliH (GNG26_14370): flagellar assembly protein FliH [K02411]
  fliI (GNG26_14375): flagellum-specific ATP synthase FliI [K02412; EC 7.4.2.8]
  fliJ (GNG26_14380): flagella biosynthesis chaperone FliJ [K02413]
  fliK (GNG26_14385): flagellar hook length control protein FliK [K02414]
  fliL (GNG26_14390): flagellar basal body-associated protein FliL [K02415]
  fliM (GNG26_14395): flagellar motor switch protein FliM [K02416]
  fliN (GNG26_14400): flagellar motor switch protein FliN [K02417]
  fliO (GNG26_14405): flagellar type III secretion system protein FliO [K02418]
  fliP (GNG26_14410): flagellar type III secretion system pore protein FliP [K02419]
  fliQ (GNG26_14415): flagellar biosynthesis protein FliQ [K02420]
  fliR (GNG26_14420): flagellar type III secretion system protein FliR [K02421]
  GNG26_13850: flagellar protein FlhE [K03516]
  flhA (GNG26_13855): flagellar biosynthesis protein FlhA [K02400]
  flhB (GNG26_13860): flagellar type III secretion system protein FlhB [K02401]
  flgA (GNG26_08225): flagellar basal body P-ring formation protein FlgA [K02386]
  flgB (GNG26_08230): flagellar basal body rod protein FlgB [K02387]
  flgC (GNG26_08235): flagellar basal body rod protein FlgC [K02388]
  flgD (GNG26_08240): flagellar hook assembly protein FlgD [K02389]
  GNG26_08245: flagellar hook-basal body complex protein [K02390]
  GNG26_08250: flagellar hook-basal body complex protein [K02391]
  flgG (GNG26_08255): flagellar basal-body rod protein FlgG [K02392]
  flgH (GNG26_08260): flagellar basal body L-ring protein FlgH [K02393]
  flgI (GNG26_08265): flagellar basal body P-ring protein FlgI [K02394]
  flgJ (GNG26_08270): flagellar assembly peptidoglycan hydrolase FlgJ [K02395]
  flgK (GNG26_08275): flagellar hook-associated protein FlgK [K02396]
  flgL (GNG26_08280): flagellar hook-filament junction protein FlgL [K02397]
  GNG26_11670: flagellin [K02406]
  GNG26_14305: flagellin FliC [K02406]
  GNG26_14310: flagellin FliC [K02406]
  GNG26_14315: flagellin FliC [K02406]
  GNG26_14320: flagellin FliC [K02406]
  GNG26_14325: flagellin FliC [K02406]
  GNG26_15915: flagellin [K02406]
  fliD (GNG26_14330): flagellar filament capping protein FliD [K02407]
  fliS (GNG26_14335): flagellar export chaperone FliS [K02422]
  fliT (GNG26_14340): flagella biosynthesis regulatory protein FliT [K02423]
  motA (GNG26_13935): flagellar motor stator protein MotA [K02556]
  motB (GNG26_13930): flagellar motor protein MotB [K02557]
  flgM (GNG26_08220): anti-sigma-28 factor FlgM [K02398]
  flgN (GNG26_08215): flagella biosynthesis chaperone FlgN [K02399]
  tcyJ (GNG26_14290): cystine ABC transporter substrate-binding protein [K02424]
  fliZ (GNG26_14295): flagella biosynthesis regulatory protein FliZ [K02425]
  rpoD (GNG26_18985): RNA polymerase sigma factor RpoD [K03086]
  flhD (GNG26_13945): flagellar transcriptional regulator FlhD [K02403]
  flhC (GNG26_13940): flagellar transcriptional regulator FlhC [K02402]
  rpoN (GNG26_19540): RNA polymerase factor sigma-54 [K03092]
  GNG26_14300: FliA/WhiG family RNA polymerase sigma factor [K02405]

The pathway described above: Flagellar assembly - Leclercia sp. J807
KEGG pathway lea02040
Class: Cellular Processes > Cell motility
